MegaModel for ASV00125;seqs=240088;samples=1074 from 3 members (ModelSEED/MicrobiomeNotebooks): Vitamins and Cofactor Biosynthesis
Organism: an organism or community that the file does not name
4 reactions and 3 genes.
The model file names no subsystems; reactions are grouped by the subsystem or pathway that their identifiers have in BiGG, VMH, KEGG or MetaCyc, so a group may be only a fragment of its pathway.

reaction | equation | compartment | EC | gene rule | PMID
adenosylcobinamide-phosphate synthase | adenosyl-cobyric acid + 1-Aminopropan-2-ol + ATP -> Adenosyl cobinamide + ADP + H+ + phosphate | cytosol | 6.3.1.10 | ASJ35_RS06000 | -
adenosylcobinamide-phosphate synthase | D-1-Aminopropan-2-ol O-phosphate + adenosyl-cobyric acid + ATP -> Adenosyl cobinamide phosphate + ADP + H+ + phosphate | cytosol | 6.3.1.10 | ASJ35_RS06000 | -
precorrin-4 C11-methyltransferase | S-Adenosyl-L-methionine + cobalt-precorrin 4 -> cobalt-precorrin 5 + S-Adenosyl-L-homocysteine + H+ | cytosol | 2.1.1.133 | ASJ35_RS06055 | -
precorrin-8X methylmutase | cobalt-precorrin 8 <-> Cobyrinate | cytosol | 5.4.1.2 | ASJ35_RS05985 | -